# Cardiolipin Biosynthesis CL(i-13:0/19:0/i-21:0/i-22:0) (SMP0245636, PW247392)

Organism: Homo sapiens
Category: Metabolite Pathway / Metabolic

## Reactions among these elements
1. Dihydroxyacetone phosphate + NADH => Glycerol 3-phosphate + NAD; enzyme: Glycerol-3-phosphate dehydrogenase [NAD(+)], cytoplasmic (GPD1)
2. Isotridecanoyl-CoA + Glycerol 3-phosphate => Coenzyme A + LysoPA(i-13:0/0:0); enzyme: Glycerol-3-phosphate acyltransferase (GPAM)

## Proteins
Glycerol-3-phosphate dehydrogenase [NAD(+)], cytoplasmic (GPD1, P21695); 1-Acyl-sn-glycerol-3-phosphate acyltransferase epsilon (AGPAT5, Q9NUQ2); Phosphatidate cytidylyltransferase 2 (CDS2, O95674); CDP-diacylglycerol--glycerol-3-phosphate 3-phosphatidyltransferase, mitochondrial (PGS1, Q32NB8); Phosphatidylglycerophosphatase and protein-tyrosine phosphatase 1 (PTPMT1, Q8WUK0); Cardiolipin synthase (CRLS1, Q9UJA2); Glycerol-3-phosphate acyltransferase

## Genes in the diagram
GPAM

## Metabolites
CDP-DG(i-21:0/i-22:0); Coenzyme A; Cytidine monophosphate; Cytidine triphosphate; Dihydroxyacetone phosphate; Glycerol 3-phosphate; Hydrogen Ion; Isotridecanoyl-CoA; LysoPA(i-13:0/0:0); NAD; NADH; Nonadecanoyl-CoA; PG(16:0/16:0); Phosphate; Pyrophosphate; Water

## Description
Cardiolipin (CL) is an important component of the inner mitochondrial membrane where it constitutes about 20% of the total lipid composition. It is essential for the optimal function of numerous enzymes that are involved in mitochondrial energy metabolism (Wikipedia). Cardiolipin biosynthesis occurs mainly in the mitochondria, but there also exists an alternative synthesis route for CDP-diacylglycerol that takes place in the endoplasmic reticulum. This second route may supplement this pathway. All membrane-localized enzymes are coloured dark green in the image. First, dihydroxyacetone phosphate (or glycerone phosphate) from glycolysis is used by the cytosolic enzyme glycerol-3-phosphate dehydrogenase [NAD(+)] to synthesize sn-glycerol 3-phosphate. Second, the mitochondrial outer membrane enzyme glycerol-3-phosphate acyltransferase esterifies an acyl-group to the sn-1 position of sn-glycerol 3-phosphate to form 1-acyl-sn-glycerol 3-phosphate (lysophosphatidic acid or LPA). Third, the enzyme 1-acyl-sn-glycerol-3-phosphate acyltransferase converts LPA into phosphatidic acid (PA or 1,2-diacyl-sn-glycerol 3-phosphate) by esterifying an acyl-group to the sn-2 position of the glycerol backbone. PA is then transferred to the inner mitochondrial membrane to continue cardiolipin synthesis. Fourth, magnesium-dependent phosphatidate cytidylyltransferase catalyzes the conversion of PA into CDP-diacylglycerol. Fifth, CDP-diacylglycerol--glycerol-3-phosphate 3-phosphatidyltransferase synthesizes phosphatidylglycerophosphate (PGP). Sixth, phosphatidylglycerophosphatase and protein-tyrosine phosphatase dephosphorylates PGP to form phosphatidylglycerol (PG). Last, cardiolipin synthase catalyzes the synthesis of cardiolipin by transferring a phosphatidyl group from a second CDP-diacylglycerol to PG. It requires a divalent metal cation cofactor.

## References
PMID 24549054, PMID 7772607, PMID 14702039, PMID 17974005, PMID 15164054, PMID 10997877